Thiamine metabolism in Terriglobus saanensis (strain ATCC BAA-1853 / DSM 23119 / SP1PR4)
Subsystem of Path2Models BMID000000140643, a genome-scale metabolic model of Terriglobus saanensis (strain ATCC BAA-1853 / DSM 23119 / SP1PR4). It holds 11 reactions and 14 genes.
The model assigns no subsystems; reactions are grouped by the KEGG pathway of their KEGG reaction, so a group may be only a fragment of its pathway. Arrows are two-way because the pipeline did not curate directions.

1. glycine oxidase (MNXR17317_i), EC 1.4.3.19
   2-iminoacetate <-> glycine  (intracellular)
   Genes: AciPR4_2992
   KEGG R07463

2. L-cysteine:[ThiI] sulfurtransferase (MNXR48815_i), EC 2.8.1.7
   L-cysteine zwitterion + [Enzyme]-cysteine <-> L-alanine zwitterion + [Enzyme]-S-sulfanylcysteine  (intracellular)
   Genes: AciPR4_0132 or AciPR4_3006
   KEGG R07460

3. ATP:4-amino-2-methyl-5-phosphomethylpyrimidine phosphotransferase (MNXR55840_i), EC 2.7.4.7
   2-Methyl-4-amino-5-hydroxymethylpyrimidine diphosphate + ADP <-> ATP + 4-amino-2-methyl-5-phosphonatomethylpyrimidine(2-)  (intracellular)
   Genes: AciPR4_1946 or MetaCyc_GHYY_1967_MONOMER
   KEGG R04509

4. ATP:4-amino-5-hydroxymethyl-2-methylpyrimidine 5-phosphotransferase (MNXR2985_i), EC 2.7.1.49
   H(+) + ADP + 4-amino-2-methyl-5-phosphonatomethylpyrimidine(2-) <-> ATP + 4-amino-5-hydroxymethyl-2-methylpyrimidine  (intracellular)
   Genes: AciPR4_1946 or MetaCyc_GHYY_1967_MONOMER
   KEGG R03471

5. R03472 (MNXR15334_i)
   4-amino-5-hydroxymethyl-2-methylpyrimidine <-> 5-amino-1-(5-phosphonato-D-ribosyl)imidazol-3-ium  (intracellular)
   Genes: AciPR4_1764
   KEGG R03472

6. 2-methyl-4-amino-5-hydroxymethylpyrimidine-diphosphate:4-methyl-5-(2-phosphoethyl)-thiazole 2-methyl-4-aminopyridine-5-methenyltransferase (MNXR55960_i), EC 2.5.1.3
   H(+) + 2-Methyl-4-amino-5-hydroxymethylpyrimidine diphosphate + 4-methyl-5-(2-phosphonatooxyethyl)thiazole(2-) <-> diphosphate(3-) + thiamine(1+) monophosphate(2-)  (intracellular)
   Genes: AciPR4_2038 or AciPR4_3423 or MetaCyc_GHYY_3465_MONOMER or MetaCyc_GHYY_2061_MONOMER
   KEGG R03223

7. ATP:thiamin-phosphate phosphotransferase (MNXR55959_i), EC 2.7.4.16
   ATP + thiamine(1+) monophosphate(2-) <-> ADP + Thiamine diphosphate  (intracellular)
   Genes: AciPR4_3457 or MetaCyc_GHYY_3504_MONOMER
   KEGG R00617

8. Thiamin diphosphate phosphohydrolase (MNXR55934_i), EC 3.6.1.15
   H2O + Thiamine diphosphate <-> H(+) + thiamine(1+) monophosphate(2-) + phosphate  (intracellular)
   Genes: AciPR4_3457
   KEGG R00615

9. 1-Deoxy-D-xylulose-5-phosphate pyruvate-lyase (carboxylating) (MNXR1819_i), EC 2.2.1.7
   H(+) + pyruvate + D-glyceraldehyde 3-phosphate <-> CO(2) + 1-deoxy-D-xylulose 5-phosphate(2-)  (intracellular)
   Genes: AciPR4_1151 or MetaCyc_GHYY_1163_MONOMER
   KEGG R05636

10. 2-(2-carboxy-4-methylthiazol-5-yl)ethyl phosphate isomerase (MNXR19154_i), EC 5.3.99.10
   2-(2-carboxy-4-methylthiazol-5-yl)ethyl phosphate <-> (R,Z)- 2-(2-carboxy-4-methylthiazol-5(2H)-ylidene)ethyl phosphate  (intracellular)
   KEGG R09977

11. ATP:4-methyl-5-(2-hydroxyethyl)-thiazole 2-phosphotransferase (MNXR2946_i), EC 2.7.1.50
   H(+) + ADP + 4-methyl-5-(2-phosphonatooxyethyl)thiazole(2-) <-> ATP + 5-(2-hydroxyethyl)-4-methylthiazole  (intracellular)
   Genes: MetaCyc_GHYY_2061_MONOMER
   KEGG R04448